ethylbenzene degradation (anaerobic) in Hyphomicrobium nitrativorans
Subsystem of Hyphomicrobium-nitrativorans (paromita98/RECONSTRUCTION-OF-GENOME-SCALE-METABOLIC-MODEL), a genome-scale metabolic model of Hyphomicrobium nitrativorans. It holds 19 reactions and 1 gene.

- CoA + 3-Oxoadipyl-CoA -> Acetyl-CoA + Succinyl-CoA in the cytosol. Succinyl-CoA:acetyl-CoA C-acyltransferase (EC 2.3.1.9, 2.3.1.16), encoded by NC_022997_1_2401796_2400543.
- Acetyl-CoA + Propionyl-CoA <-> CoA + 2-Methylacetoacetyl-CoA in the cytosol. acetyl-CoA:propanoyl-CoA 2-C-acetyltransferase (EC 2.3.1.9, 2.3.1.16), encoded by NC_022997_1_2401796_2400543.
- Acetyl-CoA + Butyryl-CoA <-> CoA + 3-Oxohexanoyl-CoA in the cytosol. butanoyl-CoA:acetyl-CoA C-butanoyltransferase (EC 2.3.1.9, 2.3.1.16), encoded by NC_022997_1_2401796_2400543.
- Acetyl-CoA + Octanoyl-CoA <-> CoA + 3-Oxodecanoyl-CoA in the cytosol. Octanoyl-CoA:acetyl-CoA C-acyltransferase (EC 2.3.1.9, 2.3.1.16), encoded by NC_022997_1_2401796_2400543.
- Acetyl-CoA + Myristoyl-CoA <-> CoA + 3-Oxopalmitoyl-CoA in the cytosol. myristoyl-CoA:acetylCoA C-myristoyltransferase (EC 2.3.1.9, 2.3.1.16), encoded by NC_022997_1_2401796_2400543.
- Acetyl-CoA + Decanoyl-CoA <-> CoA + 3-Oxododecanoyl-CoA in the cytosol. Decanoyl-CoA:acetyl-CoA C-acyltransferase (EC 2.3.1.9, 2.3.1.16), encoded by NC_022997_1_2401796_2400543.
- Acetyl-CoA + Hexanoyl-CoA <-> CoA + 3-Oxooctanoyl-CoA in the cytosol. Hexanoyl-CoA:acetyl-CoA C-acyltransferase (EC 2.3.1.9, 2.3.1.16), encoded by NC_022997_1_2401796_2400543.
- CoA + Benzoyl acetyl-CoA <-> H+ + Acetyl-CoA + Benzoyl-CoA in the cytosol. rxn03796 (EC 2.3.1.9, 2.3.1.16), encoded by NC_022997_1_2401796_2400543.
- Acetyl-CoA + Acyl-CoA <-> CoA + 3-Oxoacyl-CoA in the cytosol. Acyl-CoA:acetyl-CoA C-acyltransferase (EC 2.3.1.9, 2.3.1.16), encoded by NC_022997_1_2401796_2400543.
- Acetyl-CoA + Lauroyl-CoA <-> CoA + 3-Oxotetradecanoyl-CoA in the cytosol. Lauroyl-CoA:acetyl-CoA C-acyltransferase (EC 2.3.1.9, 2.3.1.16), encoded by NC_022997_1_2401796_2400543.
- Acetyl-CoA + OPC6-CoA <-> CoA + 3-Oxo-OPC8-CoA in the cytosol. rxn07681 (EC 2.3.1.9, 2.3.1.16), encoded by NC_022997_1_2401796_2400543.
- Acetyl-CoA + OPC4-CoA <-> CoA + 3-Oxo-OPC6-CoA in the cytosol. rxn07685 (EC 2.3.1.9, 2.3.1.16), encoded by NC_022997_1_2401796_2400543.
- Acetyl-CoA + (+)-7-Isojasmonic acid CoA <-> CoA + 3-Oxo-OPC4-CoA in the cytosol. rxn07689 (EC 2.3.1.9, 2.3.1.16), encoded by NC_022997_1_2401796_2400543.
- Acetyl-CoA + (4Z,7Z,10Z,13Z,16Z,19Z)-Docosahexaenoyl-CoA <-> CoA + (6Z,9Z,12Z,15Z,18Z,21Z)-3-Oxotetracosahexa-6,9,12,15,18,21-enoyl-CoA in the cytosol. rxn07727 (EC 2.3.1.9, 2.3.1.16), encoded by NC_022997_1_2401796_2400543.
- Acetyl-CoA + (4Z,7Z,10Z,13Z,16Z)-Docosapentaenoyl-CoA <-> CoA + (6Z,9Z,12Z,15Z,18Z)-3-Oxotetracosapenta-6,9,12,15,18-enoyl-CoA in the cytosol. rxn07743 (EC 2.3.1.9, 2.3.1.16), encoded by NC_022997_1_2401796_2400543.
- CoA + 7-Methyl-3-oxo-6-octenoyl-CoA <-> Acetyl-CoA + 5-Methylhex-4-enoyl-CoA in the cytosol. 7-methyl-3-oxo-6-octenoyl-CoA:acetyl-CoA C-acyltransferase (EC 2.3.1.9, 2.3.1.16), encoded by NC_022997_1_2401796_2400543.
- CoA + 5-Methyl-3-oxo-4-hexenoyl-CoA <-> H+ + Acetyl-CoA + Dimethylacryloyl-CoA in the cytosol. 3-methylcrotonyl-CoA:acetyl-CoA C-acyltransferase (EC 2.3.1.9, 2.3.1.16), encoded by NC_022997_1_2401796_2400543.
- CoA + 3alpha,7alpha-Dihydroxy-5beta-24-oxocholestanoyl-CoA -> Propionyl-CoA + Chenodeoxyglycocholoyl-CoA in the cytosol. acetyl-CoA C-acyltransferase, putative / 3-ketoacyl-CoA thiolase, putative (EC 2.3.1.9, 2.3.1.16), encoded by NC_022997_1_2401796_2400543.
- CoA + 3-Oxostearoyl-CoA -> H+ + Acetyl-CoA + Palmitoyl-CoA in the cytosol. 3-ketoacyl-CoA thiolase (EC 2.3.1.9, 2.3.1.16), encoded by NC_022997_1_2401796_2400543.